Pathway: Nitrogen cycle - Parascardovia denticolens
KEGG pathway pdo01310
Organism: Parascardovia denticolens (Prokaryotes > Bacteria > Actinomycetota > Parascardovia)
Derived from the reference map by orthology, which does not show that the pathway is active here.
Class: Pathway map

[Reactions]
  Nitrite => Nitric oxide. Nitric oxide + H2O + Ferricytochrome c <=> Nitrite + Ferrocytochrome c + H+ (R00783, EC 1.7.2.1). Catalysed by nitrite reductase (NO-forming): PSDT_0983.
  Nitrite => Nitric oxide. Nitric oxide + H2O + Oxidized azurin <=> Nitrite + Reduced azurin + H+ (R00785, EC 1.7.2.1). Catalysed by nitrite reductase (NO-forming): PSDT_0983.
